One subsystem of Path2Models BMID000000142360, a genome-scale metabolic model of Bacillus cereus FRI-35: 43 reactions and 22 genes.
The model assigns no subsystems; reactions are grouped by the KEGG pathway of their KEGG reaction, so a group may be only a fragment of its pathway. Arrows are two-way because the pipeline did not curate directions.

reaction | equation | compartment | EC | gene rule | PMID
R07765 | H(+) + NADH(2-) + (2E)-Octadecenoyl-[acp] <-> Octadecanoyl-[acyl-carrier protein] + NAD(+) | intracellular | 1.3.1.93 | BCK_02255 | -
Hexadecanoyl-[acyl-carrier protein]:malonyl-CoA C-acyltransferase(decarboxylating, oxoacyl- and enoyl-reducing) | H(+) + NADH(2-) + trans-Hexadec-2-enoyl-[acp] <-> NAD(+) + palmitoyl-[acyl-carrier protein] | intracellular | 1.3.1.9, 2.3.1.86 | BCK_02255 | -
R07762 | CO(2) + 3-Oxostearoyl-[acp] + holo-[acyl-carrier protein] <-> carboxyacetyl-[acyl-carrier protein] + palmitoyl-[acyl-carrier protein] | intracellular | 2.3.1.179, 2.3.1.199, 2.3.1.41 | BCK_02465 | -
Hexadecanoyl-[acyl-carrier protein:malonyl-CoA C-acyltransferase(decarboxylating, oxoacyl- and enoyl-reducing and thioester-hydrolysing) | H(+) + trans-Hexadec-2-enoyl-[acp] + NADPH <-> NADP(+) + palmitoyl-[acyl-carrier protein] | intracellular | 1.3.1.10, 2.3.1.85 | BCK_02255 | -
R07763 | H(+) + 3-Oxostearoyl-[acp] + NADPH <-> 3-Hydroxyoctadecanoyl-[acp] + NADP(+) | intracellular | 1.1.1.100 | BCK_07040 or BCK_12090 or BCK_15995 or BCK_16315 or BCK_17485 or BCK_18490 or BCK_24740 | -
R07764 | H2O + (2E)-Octadecenoyl-[acp] <-> 3-Hydroxyoctadecanoyl-[acp] | intracellular | 4.2.1.134 | BCK_08970 or BCK_20380 | -
(3R)-3-Hydroxypalmitoyl-[acyl-carrier-protein]:NADP+ oxidoreductase | H(+) + 3-oxopalmitoyl-[acyl-carrier protein] + NADPH <-> (3R)-3-Hydroxypalmitoyl-[acyl-carrier protein] + NADP(+) | intracellular | 1.1.1.100, 2.3.1.85, 2.3.1.86 | BCK_07040 or BCK_12090 or BCK_15995 or BCK_16315 or BCK_17485 or BCK_18490 or BCK_24740 | -
(3R)-3-Hydroxypalmitoyl-[acyl-carrier-protein] hydro-lyase | H2O + trans-Hexadec-2-enoyl-[acp] <-> (3R)-3-Hydroxypalmitoyl-[acyl-carrier protein] | intracellular | 2.3.1.85, 2.3.1.86, 4.2.1.59, 4.2.1.61 | BCK_08970 or BCK_20380 | -
(3R)-3-Hydroxytetradecanoyl-[acyl-carrier-protein]:NADP+ oxidoreductase | H(+) + 3-Oxotetradecanoyl-[acp] + NADPH <-> (3R)-3-Hydroxytetradecanoyl-[acyl-carrier protein] + NADP(+) | intracellular | 1.1.1.100, 2.3.1.85, 2.3.1.86 | BCK_07040 or BCK_12090 or BCK_15995 or BCK_16315 or BCK_17485 or BCK_18490 or BCK_24740 | -
(3R)-3-Hydroxypalmitoyl-[acyl-carrier-protein] hydro-lyase | H2O + trans-Tetradec-2-enoyl-[acp] <-> (3R)-3-Hydroxytetradecanoyl-[acyl-carrier protein] | intracellular | 2.3.1.85, 2.3.1.86, 4.2.1.59, 4.2.1.61 | BCK_08970 or BCK_20380 | -
(3R)-3-Hydroxydodecanoyl-[acyl-carrier-protein]:NADP+ oxidoreductase | H(+) + 3-Oxododecanoyl-[acp] + NADPH <-> (R)-3-Hydroxydodecanoyl-[acp] + NADP(+) | intracellular | 1.1.1.100, 2.3.1.85, 2.3.1.86 | BCK_07040 or BCK_12090 or BCK_15995 or BCK_16315 or BCK_17485 or BCK_18490 or BCK_24740 | -
(3R)-3-Hydroxybutanoyl-[acyl-carrier-protein] hydro-lyase | H2O + trans-Dodec-2-enoyl-[acp] <-> (R)-3-Hydroxydodecanoyl-[acp] | intracellular | 2.3.1.85, 2.3.1.86, 4.2.1.58, 4.2.1.59, 4.2.1.60, 4.2.1.61 | BCK_08970 or BCK_20380 | -
(3R)-3-Hydroxydecanoyl-[acyl-carrier-protein]:NADP+ oxidoreductase | H(+) + 3-Oxodecanoyl-[acp] + NADPH <-> (3R)-3-Hydroxydecanoyl-[acyl-carrier protein] + NADP(+) | intracellular | 1.1.1.100, 2.3.1.85, 2.3.1.86 | BCK_07040 or BCK_12090 or BCK_15995 or BCK_16315 or BCK_17485 or BCK_18490 or BCK_24740 | -
(3R)-3-Hydroxybutanoyl-[acyl-carrier-protein] hydro-lyase | H2O + trans-Dec-2-enoyl-[acp] <-> (3R)-3-Hydroxydecanoyl-[acyl-carrier protein] | intracellular | 2.3.1.85, 2.3.1.86, 4.2.1.58, 4.2.1.59, 4.2.1.60, 4.2.1.61 | BCK_08970 or BCK_20380 | -
(3R)-3-Hydroxyoctanoyl-[acyl-carrier-protein]:NADP+ oxidoreductase | H(+) + 3-Oxooctanoyl-[acp] + NADPH <-> (3R)-3-Hydroxyoctanoyl-[acyl-carrier protein] + NADP(+) | intracellular | 1.1.1.100, 2.3.1.85, 2.3.1.86 | BCK_07040 or BCK_12090 or BCK_15995 or BCK_16315 or BCK_17485 or BCK_18490 or BCK_24740 | -
(3R)-3-Hydroxybutanoyl-[acyl-carrier-protein] hydro-lyase | H2O + trans-Oct-2-enoyl-[acp] <-> (3R)-3-Hydroxyoctanoyl-[acyl-carrier protein] | intracellular | 2.3.1.85, 2.3.1.86, 4.2.1.58, 4.2.1.59, 4.2.1.61 | BCK_08970 or BCK_20380 | -
(3R)-3-Hydroxyhexanoyl-[acyl-carrier-protein]:NADP+ oxidoreductase | H(+) + 3-Oxohexanoyl-[acp] + NADPH <-> (R)-3-Hydroxyhexanoyl-[acp] + NADP(+) | intracellular | 1.1.1.100, 2.3.1.85, 2.3.1.86 | BCK_07040 or BCK_12090 or BCK_15995 or BCK_16315 or BCK_17485 or BCK_18490 or BCK_24740 | -
(3R)-3-Hydroxybutanoyl-[acyl-carrier-protein] hydro-lyase | H2O + trans-Hex-2-enoyl-[acp] <-> (R)-3-Hydroxyhexanoyl-[acp] | intracellular | 2.3.1.85, 2.3.1.86, 4.2.1.58, 4.2.1.59 | BCK_08970 or BCK_20380 | -
(3R)-3-Hydroxybutanoyl-[acyl-carrier protein]:NADP+ oxidoreductase | H(+) + acetoacetyl-[acyl-carrier protein] + NADPH <-> NADP(+) + (3R)-3-Hydroxybutanoyl-[acyl-carrier protein] | intracellular | 1.1.1.100, 2.3.1.85, 2.3.1.86 | BCK_07040 or BCK_12090 or BCK_15995 or BCK_16315 or BCK_17485 or BCK_18490 or BCK_24740 | -
(3R)-3-Hydroxybutanoyl-[acyl-carrier-protein] hydro-lyase | H2O + But-2-enoyl-[acyl-carrier protein] <-> (3R)-3-Hydroxybutanoyl-[acyl-carrier protein] | intracellular | 4.2.1.58, 4.2.1.59 | BCK_08970 or BCK_20380 | -
Tetradecanoyl-[acyl-carrier protein]:malonyl-CoA C-acyltransferase(decarboxylating, oxoacyl- and enoyl-reducing and thioester-hydrolysing) | H(+) + trans-Tetradec-2-enoyl-[acp] + NADPH <-> NADP(+) + myristoyl-[acyl-carrier protein] | intracellular | 1.3.1.10, 2.3.1.85 | BCK_02255 | -
Tetradecanoyl-[acyl-carrier protein]:malonyl-[acyl-carrier-protein] C-acyltransferase (decarboxylating) | CO(2) + 3-oxopalmitoyl-[acyl-carrier protein] + holo-[acyl-carrier protein] <-> carboxyacetyl-[acyl-carrier protein] + myristoyl-[acyl-carrier protein] | intracellular | 2.3.1.179, 2.3.1.180, 2.3.1.41, 2.3.1.85, 2.3.1.86 | BCK_02465 | -
Acyl-[acyl-carrier-protein]:malonyl-[acyl-carrier-protein] C-acyltransferase (decarboxylating) | acetyl-[acyl-carrier protein] + carboxyacetyl-[acyl-carrier protein] <-> acetoacetyl-[acyl-carrier protein] + CO(2) + holo-[acyl-carrier protein] | intracellular | 2.3.1.179, 2.3.1.180, 2.3.1.41, 2.3.1.85, 2.3.1.86 | BCK_02470 or BCK_25440 or BCK_02465 | -
acetyl-CoA:[acyl-carrier-protein] S-acetyltransferase | CoA + acetyl-[acyl-carrier protein] <-> acetyl-CoA(4-) + holo-[acyl-carrier protein] | intracellular | 2.3.1.179, 2.3.1.180, 2.3.1.38, 2.3.1.41, 2.3.1.85, 2.3.1.86 | BCK_02470 or BCK_25440 | -
dodecanoyl-[acyl-carrier-protein]:malonyl-[acyl-carrier-protein] C-acyltransferase (decarboxylating) | CO(2) + 3-Oxotetradecanoyl-[acp] + holo-[acyl-carrier protein] <-> carboxyacetyl-[acyl-carrier protein] + a dodecanoyl-[acp] | intracellular | 2.3.1.179, 2.3.1.180, 2.3.1.41, 2.3.1.85, 2.3.1.86 | BCK_02465 | -
Dodecanoyl-[acyl-carrier protein]:malonyl-CoA C-acyltransferase(decarboxylating, oxoacyl- and enoyl-reducing) | H(+) + NADH(2-) + trans-Dodec-2-enoyl-[acp] <-> a dodecanoyl-[acp] + NAD(+) | intracellular | 1.3.1.9, 2.3.1.86 | BCK_02255 | -
Dodecanoyl-[acyl-carrier protein]: malonyl-CoA C-acyltransferase(decarboxylating, oxoacyl- and enoyl-reducing and thioester-hydrolysing) | H(+) + trans-Dodec-2-enoyl-[acp] + NADPH <-> NADP(+) + a dodecanoyl-[acp] | intracellular | 1.3.1.10, 2.3.1.85 | BCK_02255 | -
Decanoyl-[acyl-carrier protein]:malonyl-CoA C-acyltransferase(decarboxylating, oxoacyl- and enoyl-reducing and thioester-hydrolysing) | H(+) + trans-Dec-2-enoyl-[acp] + NADPH <-> decanoyl-[acyl-carrier protein] + NADP(+) | intracellular | 1.3.1.10, 2.3.1.85 | BCK_02255 | -
Decanoyl-[acyl-carrier protein]:malonyl-[acyl-carrier-protein] C-acyltransferase (decarboxylating) | CO(2) + 3-Oxododecanoyl-[acp] + holo-[acyl-carrier protein] <-> decanoyl-[acyl-carrier protein] + carboxyacetyl-[acyl-carrier protein] | intracellular | 2.3.1.179, 2.3.1.180, 2.3.1.41, 2.3.1.85, 2.3.1.86 | BCK_02465 | -
Decanoyl-[acyl-carrier protein]:malonyl-CoA C-acyltransferase(decarboxylating, oxoacyl- and enoyl-reducing) | H(+) + NADH(2-) + trans-Dec-2-enoyl-[acp] <-> decanoyl-[acyl-carrier protein] + NAD(+) | intracellular | 1.3.1.9, 2.3.1.86 | BCK_02255 | -
Tetradecanoyl-[acyl-carrier protein]:malonyl-CoA C-acyltransferase(decarboxylating, oxoacyl- and enoyl-reducing) | H(+) + NADH(2-) + trans-Tetradec-2-enoyl-[acp] <-> myristoyl-[acyl-carrier protein] + NAD(+) | intracellular | 1.3.1.9, 2.3.1.86 | BCK_02255 | -
Octanoyl-[acyl-carrier protein]:malonyl-CoA C-acyltransferase(decarboxylating, oxoacyl- and enoyl-reducing) | H(+) + NADH(2-) + trans-Oct-2-enoyl-[acp] <-> NAD(+) + octanoyl-[acyl-carrier protein] | intracellular | 1.3.1.9, 2.3.1.86 | BCK_02255 | -
Hexanoyl-[acyl-carrier protein]:malonyl-CoA C-acyltransferase(decarboxylating, oxoacyl- and enoyl-reducing) | H(+) + NADH(2-) + trans-Hex-2-enoyl-[acp] <-> Hexanoyl-[acp] + NAD(+) | intracellular | 1.3.1.9, 2.3.1.86 | BCK_02255 | -
hexanoyl-[acyl-carrier protein]:malonyl-[acyl-carrier-protein] C-acyltransferase (decarboxylating) | CO(2) + 3-Oxooctanoyl-[acp] + holo-[acyl-carrier protein] <-> carboxyacetyl-[acyl-carrier protein] + Hexanoyl-[acp] | intracellular | 2.3.1.179, 2.3.1.180, 2.3.1.41, 2.3.1.85, 2.3.1.86 | BCK_02465 | -
Hexanoyl-[acyl-carrier protein]:oxoacyl- and enoyl-reducing and thioester-hydrolysing) | H(+) + trans-Hex-2-enoyl-[acp] + NADPH <-> Hexanoyl-[acp] + NADP(+) | intracellular | 1.3.1.10, 2.3.1.85 | BCK_02255 | -
Octanoyl-[acyl-carrier protein]:malonyl-CoA C-acyltransferase(decarboxylating, oxoacyl- and enoyl-reducing and thioester-hydrolysing) | H(+) + trans-Oct-2-enoyl-[acp] + NADPH <-> NADP(+) + octanoyl-[acyl-carrier protein] | intracellular | 1.3.1.10, 2.3.1.85 | BCK_02255 | -
Butyryl-[acyl-carrier protein]:malonyl-CoA C-acyltransferase(decarboxylating, oxoacyl- and enoyl-reducing and thioester-hydrolysing) | H(+) + But-2-enoyl-[acyl-carrier protein] + NADPH <-> Butyryl-[acp] + NADP(+) | intracellular | 1.3.1.10 | BCK_02255 | -
butyryl-[acyl-carrier protein]:malonyl-[acyl-carrier-protein] C-acyltransferase (decarboxylating) | CO(2) + 3-Oxohexanoyl-[acp] + holo-[acyl-carrier protein] <-> carboxyacetyl-[acyl-carrier protein] + Butyryl-[acp] | intracellular | 2.3.1.179, 2.3.1.180, 2.3.1.41, 2.3.1.85, 2.3.1.86 | BCK_02465 | -
Butyryl-[acyl-carrier protein]:malonyl-CoA C-acyltransferase(decarboxylating, oxoacyl- and enoyl-reducing) | H(+) + NADH(2-) + But-2-enoyl-[acyl-carrier protein] <-> Butyryl-[acp] + NAD(+) | intracellular | 1.3.1.9, 2.3.1.86 | BCK_02255 | -
Octanoyl-[acyl-carrier protein]:malonyl-[acyl-carrier-protein] C-acyltransferase (decarboxylating) | CO(2) + 3-Oxodecanoyl-[acp] + holo-[acyl-carrier protein] <-> carboxyacetyl-[acyl-carrier protein] + octanoyl-[acyl-carrier protein] | intracellular | 2.3.1.179, 2.3.1.180, 2.3.1.41, 2.3.1.85, 2.3.1.86 | BCK_02465 | -
Malonyl-CoA:[acyl-carrier-protein] S-malonyltransferase | CoA + carboxyacetyl-[acyl-carrier protein] <-> malonyl-CoA(5-) + holo-[acyl-carrier protein] | intracellular | 2.3.1.0, 2.3.1.39, 2.3.1.85, 2.3.1.86 | BCK_15990 | -
Acetyl-CoA:carbon-dioxide ligase (ADP-forming) | H(+) + malonyl-CoA(5-) + ADP + phosphate <-> acetyl-CoA(4-) + ATP + bicarbonate | intracellular | 6.4.1.2 | BCK_12215 or BCK_12220 or BCK_14260 or BCK_14265 or BCK_22105 or BCK_22110 | -
Palmitate:CoA ligase (AMP-forming) | diphosphate(3-) + AMP + palmitoyl-CoA <-> palmitate + CoA + ATP | intracellular | 6.2.1.12, 6.2.1.3 | BCK_02870 or BCK_12600 | -

Genes: BCK_02255, BCK_08970, BCK_20380, BCK_02465, BCK_07040, BCK_12090, BCK_15995, BCK_16315, BCK_17485, BCK_18490, BCK_24740, BCK_02470, BCK_25440, BCK_15990, BCK_02870, BCK_12600, BCK_12215, BCK_12220, BCK_14260, BCK_14265, BCK_22105, BCK_22110

Subsystem: Fatty acid biosynthesis